One subsystem of CL_bin_27_pep (JianfengLiu1/Biohydrogen_GEMs_iMeta), a genome-scale metabolic model of an organism or community that the file does not name: 7 reactions.
The model file names no subsystems; reactions are grouped by the subsystem or pathway that their identifiers have in BiGG, VMH, KEGG or MetaCyc, so a group may be only a fragment of its pathway.

- Gly-Phe + H2O <-> Glycine + L-Phenylalanine + H+ in the cytosol. Gly-Phe aminopeptidase, no gene assigned.
- S-Adenosyl-L-homocysteine + H+ + 5 Methyltetrahydropteroyltri L glutamate C25H36N8O12 <-> S-Adenosyl-L-methionine + Tetrahydropteroyltri L glutamate C24H34N8O12 in the cytosol. 5-methyltetrahydropteroyltriglutamate methyltransferase, no gene assigned.
- N2-Acetyl-L-ornithine + L-Glutamate <-> N-Acetyl-L-glutamate + Ornithine in the cytosol. Ornithine transacetylase (EC 2.3.1.35), no gene assigned.
- L-Homoserine + O-Phospho-L-serine -> O-Phospho-L-homoserine + L-Serine in the cytosol. Phosphoserine:homoserine phosphotransferase, no gene assigned.
- 3-Carboxy-2-hydroxy-4-methylpentanoate + NAD+ -> (2S)-2-isopropyl-3-oxosuccinate + H+ + NADH in the cytosol. 3-isopropylmalate dehydrogenase, no gene assigned.
- (2S)-2-isopropyl-3-oxosuccinate + H+ -> 4-Methyl-2-oxopentanoate + CO2 in the cytosol. (2S)-2-isopropyl-3-oxosuccinate decarboxylation (spontaneous), no gene assigned.
- H2O + 1-(5-Phosphoribosyl)-ATP -> Diphosphate + 1-(5-Phosphoribosyl)-AMP in the cytosol. Phosphoribosyl-ATP pyrophosphatase, no gene assigned.

Subsystem: Amino Acid Metabolism